Pentose phosphate pathway in Acinetobacter baumannii strain 470.2673
Subsystem of iCN718 strain model 470.2673, a genome-scale metabolic model of Acinetobacter baumannii strain 470.2673. It holds 11 reactions and 11 genes.

- 2-Deoxy-D-ribose 1-phosphate ⇌ 2-Deoxy-D-ribose 5-phosphate in the cytosol. Phosphopentomutase 2 (deoxyribose) (EC 5.4.2.7), no gene assigned.
- 2-Deoxy-D-ribose 5-phosphate → Acetaldehyde + Glyceraldehyde 3-phosphate in the cytosol. Deoxyribose-phosphate aldolase (EC 4.1.2.4), no gene assigned.
- Alpha-D-Ribose 5-phosphate + D-Xylulose 5-phosphate ⇌ Glyceraldehyde 3-phosphate + Sedoheptulose 7-phosphate in the cytosol. Transketolase (EC 2.2.1.1), encoded by ABAYE2116 or (ABAYE2823 and ABAYE2824).
- D-Erythrose 4-phosphate + D-Xylulose 5-phosphate ⇌ D-Fructose 6-phosphate + Glyceraldehyde 3-phosphate in the cytosol. Transketolase (EC 2.2.1.1), encoded by ABAYE2116 or (ABAYE2823 and ABAYE2824).
- Glyceraldehyde 3-phosphate + Sedoheptulose 7-phosphate ⇌ D-Erythrose 4-phosphate + D-Fructose 6-phosphate in the cytosol. Transaldolase (EC 2.2.1.2), encoded by ABAYE1510.
- ATP C10H12N5O13P3 + D-Gluconate → 6-Phospho-D-gluconate + ADP C10H12N5O10P2 + H+ in the cytosol. Gluconokinase (EC 2.7.1.12), encoded by ABAYE3278.
- 6-Phospho-D-gluconate → 2-Dehydro-3-deoxy-D-gluconate 6-phosphate + H2O in the cytosol. 6-phosphogluconate dehydratase (EC 4.2.1.12), encoded by ABAYE3281.
- 2-Dehydro-3-deoxy-D-gluconate 6-phosphate → Glyceraldehyde 3-phosphate + Pyruvate in the cytosol. 2-dehydro-3-deoxy-phosphogluconate aldolase (EC 4.1.2.14, 4.1.2.55), encoded by ABAYE3280.
- Alpha-D-Ribose 1-phosphate ⇌ Alpha-D-Ribose 5-phosphate in the cytosol. Phosphopentomutase (EC 5.4.2, 5.4.2.2, 5.4.2.7), encoded by ABAYE2928 or ABAYE3800.
- Alpha-D-Ribose 5-phosphate ⇌ D-Ribulose 5-phosphate in the cytosol. Ribose-5-phosphate isomerase (EC 5.3.1.6), encoded by ABAYE1650.
- D-Ribulose 5-phosphate ⇌ D-Xylulose 5-phosphate in the cytosol. Ribulose 5-phosphate 3-epimerase (EC 5.1.3.1), encoded by ABAYE3114.